BPE_RA8 (Devlin-Moyer/macaw): L-arginine biosynthesis III (via N-acetyl-L-citrulline)
Organism: an organism or community that the file does not name
5 reactions and 7 genes.

1. N-acetylornithine aminotransferase;acetylornithine transaminase (ACETYLORNTRANSAM-RXN), EC 2.6.1.11
   2-oxoglutarate + N-acetyl-L-ornithine <-> N-acetyl-L-glutamate 5-semialdehyde + L-glutamate  (system)
   Genes: BP0451 or BP3539

2. acetylglutamate synthase;L-glutamate N-acetyltransferase;N-acetylglutamate synthase (N-ACETYLTRANSFER-RXN), EC 2.3.1.1
   acetyl-CoA + L-glutamate <-> N-acetyl-L-glutamate + CoA + H+  (system)
   Genes: BP2335

3. carbamoyl phosphate synthase;carbamoyl-phosphate synthetase;glutamine-dependent carbamoyl-phosphate synthase;carbamoyl-phosphate synthase (glutamine-hydrolysing);carbamoyl phosphate synthetase (CARBPSYN-RXN), EC 6.3.5.5
   2 ATP + L-glutamine + hydrogencarbonate + H2O -> 2 ADP + carbamoyl phosphate + L-glutamate + 2 H+ + phosphate  (system)
   Genes: BP1452 or BP1453

4. argininosuccinate synthase;arginosuccinate synthetase (ARGSUCCINSYN-RXN), EC 6.3.4.5
   ATP + L-aspartate + L-citrulline -> AMP + L-arginino-succinate + diphosphate + H+  (system)
   Genes: BP3537

5. argininosuccinate lyase;argininosuccinase (ARGSUCCINLYA-RXN), EC 4.3.2.1
   L-arginino-succinate <-> L-arginine + fumarate  (system)
   Genes: BP2702